Cardiolipin Biosynthesis CL(a-13:0/i-16:0/i-20:0/i-17:0) (SMP0046807, PW047713)

Organism: Homo sapiens
Category: Disease

Reactions:
1. NADH + Dihydroxyacetone phosphate + Hydrogen Ion => NAD + Glycerol 3-phosphate; catalysed by Glycerol-3-phosphate dehydrogenase [NAD(+)], cytoplasmic (GPD1)
2. Anteisotridecanoyl-CoA + Glycerol 3-phosphate => Coenzyme A + LPA(a-13:0/0:0); catalysed by Glycerol-3-phosphate acyltransferase 1, mitochondrial (GPAM)
3. Isohexadecanoyl-CoA + LPA(a-13:0/0:0) => Coenzyme A + PA(a-13:0/i-16:0); catalysed by 1-acyl-sn-glycerol-3-phosphate acyltransferase epsilon (AGPAT5)
4. Cytidine triphosphate + PA(a-13:0/i-16:0) => CDP-DG(a-13:0/i-16:0) + Pyrophosphate; catalysed by Phosphatidate cytidylyltransferase 2 (CDS2); EC 2.7.7.41
5. CDP-DG(a-13:0/i-16:0) + Glycerol 3-phosphate => Cytidine monophosphate + PGP(a-13:0/i-16:0); catalysed by CDP-diacylglycerol--glycerol-3-phosphate 3-phosphatidyltransferase, mitochondrial (PGS1); EC 2.7.8.5
6. Water + PGP(a-13:0/i-16:0) => Phosphate + PG(a-13:0/i-16:0); catalysed by Phosphatidylglycerophosphatase and protein-tyrosine phosphatase 1 (PTPMT1)
7. CDP-DG(i-20:0/i-17:0) + PG(a-13:0/i-16:0) => Cytidine monophosphate + CL(a-13:0/i-16:0/i-20:0/i-17:0); catalysed by Cardiolipin synthase (CRLS1)

Linked pathways:
Glycolysis via Dihydroxyacetone phosphate

Proteins:
Phosphatidate cytidylyltransferase 2 (CDS2, O95674); Cardiolipin synthase (CRLS1, Q9UJA2); CDP-diacylglycerol--glycerol-3-phosphate 3-phosphatidyltransferase, mitochondrial (PGS1, Q32NB8); Glycerol-3-phosphate acyltransferase 1, mitochondrial (GPAM, Q9HCL2); Glycerol-3-phosphate dehydrogenase [NAD(+)], cytoplasmic (GPD1, P21695); Phosphatidylglycerophosphatase and protein-tyrosine phosphatase 1 (PTPMT1, Q8WUK0); 1-acyl-sn-glycerol-3-phosphate acyltransferase epsilon (AGPAT5, Q9NUQ2)

Metabolites:
Anteisotridecanoyl-CoA; CDP-DG(a-13:0/i-16:0); CDP-DG(i-20:0/i-17:0); CL(a-13:0/i-16:0/i-20:0/i-17:0); Coenzyme A; Cytidine monophosphate; Cytidine triphosphate; Dihydroxyacetone phosphate; Glycerol 3-phosphate; Hydrogen Ion; Isohexadecanoyl-CoA; LPA(a-13:0/0:0); NAD; NADH; PA(a-13:0/i-16:0); PG(a-13:0/i-16:0); PGP(a-13:0/i-16:0); Phosphate; Pyrophosphate; Water

Summary:
Cardiolipin (CL) is an important component of the inner mitochondrial membrane where it constitutes about 20% of the total lipid composition. It is essential for the optimal function of numerous enzymes that are involved in mitochondrial energy metabolism. (Wikipedia) Cardiolipin biosynthesis occurs mainly in the mitochondria, but there also exists an alternative synthesis route for CDP-diacylglycerol that takes place in the endoplasmic reticulum. This second route may supplement this pathway. All membrane-localized enzymes are coloured dark green in the image. First, dihydroxyacetone phosphate (or glycerone phosphate) from glycolysis is used by the cytosolic enzyme glycerol-3-phosphate dehydrogenase [NAD(+)] to synthesize sn-glycerol 3-phosphate. Second, the mitochondrial outer membrane enzyme glycerol-3-phosphate acyltransferase esterifies an acyl-group to the sn-1 position of sn-glycerol 3-phosphate to form 1-acyl-sn-glycerol 3-phosphate (lysophosphatidic acid or LPA). Third, the enzyme 1-acyl-sn-glycerol-3-phosphate acyltransferase converts LPA into phosphatidic acid (PA or 1,2-diacyl-sn-glycerol 3-phosphate) by esterifying an acyl-group to the sn-2 position of the glycerol backbone. PA is then transferred to the inner mitochondrial membrane to continue cardiolipin synthesis. Fourth, magnesium-dependent phosphatidate cytidylyltransferase catalyzes the conversion of PA into CDP-diacylglycerol. Fifth, CDP-diacylglycerol--glycerol-3-phosphate 3-phosphatidyltransferase synthesizes phosphatidylglycerophosphate (PGP). Sixth, phosphatidylglycerophosphatase and protein-tyrosine phosphatase dephosphorylates PGP to form phosphatidylglycerol (PG). Last, cardiolipin synthase catalyzes the synthesis of cardiolipin by transferring a phosphatidyl group from a second CDP-diacylglycerol to PG. It requires a divalent metal cation cofactor. Newly synthesized cardiolipins undergo remodeling, a process carried out by the enzyme tafazzin. A mutated tafazzin gene disrupts this post-synthetic remodeling and causes Barth syndrome (BTHS), an X-linked human disease (PMID: 16973164). BTHS patients seem to lack acyl specificity and consequently, many potential cardiolipin species can exist (PMID: 16226238).

References:
PMID 16678169, PMID 21173190, PMID 22409430, PMID 18238778, PMID 16460752, PMID 24549054, PMID 7772607, PMID 14702039, PMID 17974005